Pathway: Biosynthesis of nucleotide sugars - Theropithecus gelada (gelada)
KEGG pathway tge01250
Organism: Theropithecus gelada (gelada) (Eukaryotes > Animals > Mammals > Primates)
Projected from a reference pathway through KEGG orthologs, so not all of it need apply to this organism.
Class: Pathway map

CMP-Neu5Ac/Neu5Gc biosynthesis, animals, UDP-GlcNAc => CMP-Neu5Ac => CMP-Neu5Gc (module M00955, complete in this genome):
1) UDP-N-acetyl-alpha-D-glucosamine => N-Acetyl-D-mannosamine. UDP-N-acetyl-alpha-D-glucosamine + H2O <=> N-Acetyl-D-mannosamine + UDP (R00414, EC 3.2.1.183). Catalysed by bifunctional UDP-N-acetylglucosamine 2-epimerase / N-acetylmannosamine kinase: GNE (112608700).
2) N-Acetyl-D-mannosamine => N-Acetyl-D-mannosamine 6-phosphate. ATP + N-Acetyl-D-mannosamine <=> ADP + N-Acetyl-D-mannosamine 6-phosphate (R02705, EC 2.7.1.60). Catalysed by bifunctional UDP-N-acetylglucosamine 2-epimerase / N-acetylmannosamine kinase: GNE.
3) N-Acetyl-D-mannosamine 6-phosphate => N-Acetylneuraminate 9-phosphate. N-Acetylneuraminate 9-phosphate + Orthophosphate <=> N-Acetyl-D-mannosamine 6-phosphate + Phosphoenolpyruvate + H2O (R04435, EC 2.5.1.56, 2.5.1.57). Catalysed by sialic acid synthase: NANS (112607835).
4) N-Acetylneuraminate 9-phosphate => N-Acetylneuraminate. N-Acetylneuraminate 9-phosphate + H2O <=> N-Acetylneuraminate + Orthophosphate (R01805, EC 3.1.3.29). Catalysed by N-acylneuraminate-9-phosphatase: NANP (112617619).
5) N-Acetylneuraminate <=> CMP-N-acetylneuraminate. CTP + N-Acetylneuraminate <=> Diphosphate + CMP-N-acetylneuraminate (R01117, EC 2.7.7.43). Catalysed by N-acylneuraminate/3-deoxy-D-glycero-D-galacto-nononate cytidylyltransferase: CMAS (112634866).
6) CMP-N-acetylneuraminate <=> CMP-N-glycoloylneuraminate. CMP-N-acetylneuraminate + 2 Ferrocytochrome b5 + Oxygen + 2 H+ <=> CMP-N-glycoloylneuraminate + 2 Ferricytochrome b5 + H2O (R01115, EC 1.14.18.2). Catalysed by CMP-N-acetylneuraminate monooxygenase: 112622349.

UDP-GlcNAc biosynthesis, eukaryotes, Fru-6P => UDP-GlcNAc (module M00892, complete in this genome):
1) D-Fructose 6-phosphate => D-Glucosamine 6-phosphate. L-Glutamine + D-Fructose 6-phosphate <=> L-Glutamate + D-Glucosamine 6-phosphate (R00768, EC 2.6.1.16). Catalysed by glutamine---fructose-6-phosphate transaminase (isomerizing): GFPT1 (112604648), GFPT2 (112626721).
2) D-Glucosamine 6-phosphate => N-Acetyl-D-glucosamine 6-phosphate. Acetyl-CoA + D-Glucosamine 6-phosphate <=> CoA + N-Acetyl-D-glucosamine 6-phosphate (R02058, EC 2.3.1.4). Catalysed by glucosamine-phosphate N-acetyltransferase: GNPNAT1 (112628961).
3) N-Acetyl-D-glucosamine 6-phosphate <=> N-Acetyl-alpha-D-glucosamine 1-phosphate (R08193, EC 5.4.2.3). Catalysed by phosphoacetylglucosamine mutase: PGM3 (112622289).
4) N-Acetyl-alpha-D-glucosamine 1-phosphate => UDP-N-acetyl-alpha-D-glucosamine. UTP + N-Acetyl-alpha-D-glucosamine 1-phosphate <=> Diphosphate + UDP-N-acetyl-alpha-D-glucosamine (R00416, EC 2.7.7.23). Catalysed by UDP-N-acetylglucosamine/UDP-N-acetylgalactosamine diphosphorylase: UAP1L1 (112608729), UAP1 (112636037).

UDP-Glc biosynthesis, Glc => UDP-Glc (module M00549, complete in this genome):
1) alpha-D-Glucose => alpha-D-Glucose 6-phosphate. ATP + alpha-D-Glucose <=> ADP + alpha-D-Glucose 6-phosphate (R01786, EC 2.7.1.1, 2.7.1.2). Catalysed by hexokinase: HK2 (112604885), HK3 (112626931), HK1 (112631174), HKDC1 (112631439); glucokinase: GCK (112620869).
2) alpha-D-Glucose 6-phosphate => D-Glucose 1-phosphate. D-Glucose 1-phosphate <=> alpha-D-Glucose 6-phosphate (R00959, EC 5.4.2.2). Catalysed by phosphoglucomutase: PGM1 (112621129); phosphoglucomutase / phosphopentomutase: PGM2 (112624905).
3) D-Glucose 1-phosphate => UDP-glucose. UTP + D-Glucose 1-phosphate <=> Diphosphate + UDP-glucose (R00289, EC 2.7.7.9). Catalysed by UTP--glucose-1-phosphate uridylyltransferase: UGP2 (112605406).

GDP-Man biosynthesis, Man => GDP-Man (module M01015, complete in this genome):
1) D-Mannose => D-Mannose 6-phosphate. ATP + D-Mannose <=> ADP + D-Mannose 6-phosphate (R01326, EC 2.7.1.1). Catalysed by hexokinase: HK2, HK3, HK1, HKDC1.
2) D-Mannose 6-phosphate <=> D-Mannose 1-phosphate (R01818, EC 5.4.2.8). Catalysed by phosphomannomutase: PMM2 (112613763), PMM1 (112633145).
3) D-Mannose 1-phosphate => GDP-mannose. GTP + D-Mannose 1-phosphate <=> Diphosphate + GDP-mannose (R00885, EC 2.7.7.13). Catalysed by mannose-1-phosphate guanylyltransferase: GMPPB (112617386), GMPPA (112636464).

UDP-Gal biosynthesis, Gal => UDP-Gal (module M00554, complete in this genome):
1) alpha-D-Galactose => alpha-D-Galactose 1-phosphate. ATP + alpha-D-Galactose <=> ADP + alpha-D-Galactose 1-phosphate (R01092, EC 2.7.1.6). Catalysed by galactokinase: GALK1 (112609367).
2) alpha-D-Galactose 1-phosphate => UDP-alpha-D-galactose. UDP-glucose + alpha-D-Galactose 1-phosphate <=> D-Glucose 1-phosphate + UDP-alpha-D-galactose (R00955, EC 2.7.7.12). Catalysed by UDPglucose--hexose-1-phosphate uridylyltransferase: GALT (112607639).

GDP-L-Fuc biosynthesis, GDP-Man => GDP-L-Fuc (module M01016, complete in this genome):
1) GDP-mannose => GDP-4-dehydro-6-deoxy-D-mannose. GDP-mannose <=> GDP-4-dehydro-6-deoxy-D-mannose + H2O (R00888, EC 4.2.1.47). Catalysed by GDPmannose 4,6-dehydratase: GMDS (112622892).
2) GDP-4-dehydro-6-deoxy-D-mannose => GDP-L-fucose. GDP-L-fucose + NADP+ <=> GDP-4-dehydro-6-deoxy-D-mannose + NADPH + H+ (R05692, EC 1.1.1.271). Catalysed by GDP-L-fucose synthase: GFUS (112630339).

GDP-L-Fuc biosynthesis, L-Fuc => GDP-L-Fuc (module M01001, complete in this genome):
1) L-Fucose => L-Fucose 1-phosphate. ATP + L-Fucose <=> ADP + L-Fucose 1-phosphate (R03161, EC 2.7.1.52). Catalysed by fucokinase: FCSK (112613739).
2) L-Fucose 1-phosphate => GDP-L-fucose. GTP + L-Fucose 1-phosphate <=> Diphosphate + GDP-L-fucose (R01951, EC 2.7.7.30). Catalysed by fucose-1-phosphate guanylyltransferase: FPGT (112632015).

UDP-Xyl/L-Ara biosynthesis, UDP-Glc => UDP-Xyl => UDP-L-Ala (module M00997, partly present):
1) UDP-glucose => UDP-glucuronate. UDP-glucose + H2O + 2 NAD+ <=> UDP-glucuronate + 2 NADH + 2 H+ (R00286, EC 1.1.1.22). Catalysed by UDPglucose 6-dehydrogenase: UGDH (112624742).
2) UDP-glucuronate => UDP-D-xylose. UDP-glucuronate <=> UDP-D-xylose + CO2 (R01384, EC 4.1.1.35). Catalysed by UDP-glucuronate decarboxylase: UXS1 (112604629).
3) UDP-D-xylose <=> UDP-L-arabinose. Reaction R01473. No gene is listed for this step.

Further reactions:
- dTDP-glucose => dTDP-4-oxo-6-deoxy-D-glucose. dTDP-glucose <=> dTDP-4-oxo-6-deoxy-D-glucose + H2O (R06513, EC 4.2.1.46). Catalysed by dTDP-glucose 4,6-dehydratase: TGDS (112610771).
- D-Fructose 6-phosphate <=> D-Mannose 6-phosphate. D-Mannose 6-phosphate <=> D-Fructose 6-phosphate (R00772, EC 5.3.1.8). Catalysed by mannose-6-phosphate isomerase: MPI (112627695).
- N-Acetyl-alpha-D-galactosamine 1-phosphate => UDP-N-acetyl-D-galactosamine. UTP + N-Acetyl-alpha-D-galactosamine 1-phosphate <=> Diphosphate + UDP-N-acetyl-D-galactosamine (R10183, EC 2.7.7.83). Catalysed by UDP-N-acetylglucosamine/UDP-N-acetylgalactosamine diphosphorylase: UAP1L1, UAP1.
- D-Mannose 6-phosphate => 3-Deoxy-D-glycero-D-galacto-non-2-ulopyranosonate 9-phosphate. Phosphoenolpyruvate + D-Mannose 6-phosphate + H2O <=> 3-Deoxy-D-glycero-D-galacto-non-2-ulopyranosonate 9-phosphate + Orthophosphate (R11439, EC 2.5.1.132). Catalysed by sialic acid synthase: NANS.
- 3-Deoxy-D-glycero-D-galacto-non-2-ulopyranosonate => CMP-3-deoxy-D-glycero-D-galacto-non-2-ulopyranosonate. CTP + 3-Deoxy-D-glycero-D-galacto-non-2-ulopyranosonate <=> Diphosphate + CMP-3-deoxy-D-glycero-D-galacto-non-2-ulopyranosonate (R11441, EC 2.7.7.92). Catalysed by N-acylneuraminate/3-deoxy-D-glycero-D-galacto-nononate cytidylyltransferase: CMAS.
- myo-Inositol => D-Glucuronate. myo-Inositol + Oxygen <=> D-Glucuronate + H2O (R01184, EC 1.13.99.1). Catalysed by inositol oxygenase: MIOX (112633204).
- N-Acetyl-D-glucosamine => N-Acetyl-D-glucosamine 6-phosphate. ATP + N-Acetyl-D-glucosamine <=> ADP + N-Acetyl-D-glucosamine 6-phosphate (R01201, EC 2.7.1.59). Catalysed by N-acetylglucosamine kinase: NAGK (112604797).
- UDP-glucose <=> UDP-alpha-D-galactose (R00291, EC 5.1.3.2). Catalysed by UDP-glucose 4-epimerase: GALE (112624724).
- alpha-D-Glucose 6-phosphate <=> D-Fructose 6-phosphate (R13199, EC 5.3.1.9). Catalysed by glucose-6-phosphate isomerase: GPI (112611998).
- D-Fructose => D-Fructose 6-phosphate. ATP + D-Fructose <=> ADP + D-Fructose 6-phosphate (R00760, EC 2.7.1.1). Catalysed by hexokinase: HK2, HK3, HK1, HKDC1.
- D-Glucosamine => D-Glucosamine 6-phosphate. ATP + D-Glucosamine <=> ADP + D-Glucosamine 6-phosphate (R01961, EC 2.7.1.1). Catalysed by hexokinase: HK2, HK3, HK1, HKDC1.
- N-Acetyl-D-galactosamine => N-Acetyl-alpha-D-galactosamine 1-phosphate. N-Acetyl-D-galactosamine + ATP <=> N-Acetyl-alpha-D-galactosamine 1-phosphate + ADP (R08967, EC 2.7.1.157). Catalysed by N-acetylgalactosamine kinase: GALK2 (112628039).

Modules complete in this genome:
- UDP-Glc biosynthesis, Glc => UDP-Glc (M00549)
- UDP-Gal biosynthesis, Gal => UDP-Gal (M00554)
- UDP-GlcNAc biosynthesis, eukaryotes, Fru-6P => UDP-GlcNAc (M00892)
- CMP-Neu5Ac/Neu5Gc biosynthesis, animals, UDP-GlcNAc => CMP-Neu5Ac => CMP-Neu5Gc (M00955)
- GDP-L-Fuc biosynthesis, GDP-Man => GDP-L-Fuc (M01016)
- UDP-GlcNAc biosynthesis, GlcNAc => UDP-GlcNAc (M01003)
- GDP-Man biosynthesis, Man => GDP-Man (M01015)
- GDP-L-Fuc biosynthesis, L-Fuc => GDP-L-Fuc (M01001)
- GDP-Man biosynthesis, Fru-6P => GDP-Man (M01000)
